One subsystem of NT5007 (franciscozorrilla/melanie_screen_GEMs), a genome-scale metabolic model of an organism or community that the file does not name: 7 reactions and 6 genes.
The model file names no subsystems; reactions are grouped by the subsystem or pathway that their identifiers have in BiGG, VMH, KEGG or MetaCyc, so a group may be only a fragment of its pathway.

- Acetaldehyde + CoA + NAD+ <-> Acetyl-CoA + H+ + NADH in the cytosol. Acetaldehyde dehydrogenase (acetylating) (EC 1.2.1.10), encoded by NZ_WBOA01000001_1_2.
- Acetyl-CoA + Phosphate <-> Acetyl phosphate + CoA in the cytosol. Phosphotransacetylase (EC 2.3.1.8), encoded by NZ_WBOA01000001_1_259.
- Acetate + ATP <-> Acetyl phosphate + ADP in the cytosol. Acetate kinase (EC 2.7.2.15), encoded by NZ_WBOA01000001_1_287.
- Acetol + H+ + NADPH -> (S)-Propane-1,2-diol + NADP+ in the cytosol. Aldose reductase (acetol), no gene assigned.
- D-Lactate + NAD+ <-> H+ + NADH + Pyruvate in the cytosol. D-lactate dehydrogenase (EC 1.1.1.28), encoded by NZ_WBOA01000002_1_364.
- H+ + H2O + 1.5 O2 + Phosphate + Pyruvate -> Acetyl phosphate + CO2 + 2 Hydrogen peroxide in the cytosol. Pyruvate Oxidase (2), encoded by NZ_WBOA01000002_1_410.
- ATP [cytosol] + H2O [cytosol] + Sodium [cytosol] -> ADP [cytosol] + H+ [cytosol] + Phosphate [cytosol] + Sodium [extracellular space]. Sodium transport out via ABC system (EC 3.6.3.15, 3.6.3.7), encoded by NZ_WBOA01000001_1_63.

Genes: NZ_WBOA01000001_1_2, NZ_WBOA01000001_1_287, NZ_WBOA01000002_1_364, NZ_WBOA01000001_1_63, NZ_WBOA01000002_1_410, NZ_WBOA01000001_1_259

Subsystem: Pyruvate metabolism